A KEGG organism pathway
Organism: Mycobacterium tuberculosis CCDC5079 (Prokaryotes > Bacteria > Actinomycetota > Mycobacterium)
Genes are placed on KEGG's reference pathway by orthology. The organism may not use every step.

[Reaction sequence 1 (genes listed for only part of it)]
1. Chorismate <=> Isochorismate (R01717, EC 5.4.4.2). Catalysed by isochorismate synthase: CCDC5079_2967.
2. Isochorismate => 2-Succinyl-5-enolpyruvyl-6-hydroxy-3-cyclohexene-1-carboxylate. Isochorismate + 2-Oxoglutarate <=> 2-Succinyl-5-enolpyruvyl-6-hydroxy-3-cyclohexene-1-carboxylate + CO2 (R08165, EC 2.2.1.9). Catalysed by 2-succinyl-5-enolpyruvyl-6-hydroxy-3-cyclohexene-1-carboxylate synthase: CCDC5079_0521.
3. 2-Succinyl-5-enolpyruvyl-6-hydroxy-3-cyclohexene-1-carboxylate => (1R,6R)-6-Hydroxy-2-succinylcyclohexa-2,4-diene-1-carboxylate. Reaction R08166. No gene is listed for this step.
4. (1R,6R)-6-Hydroxy-2-succinylcyclohexa-2,4-diene-1-carboxylate => 2-Succinylbenzoate. 2-Succinylbenzoate + H2O <=> (1R,6R)-6-Hydroxy-2-succinylcyclohexa-2,4-diene-1-carboxylate (R04031, EC 4.2.1.113). Catalysed by o-succinylbenzoate synthase: CCDC5079_0519.
5. 2-Succinylbenzoate => 2-Succinylbenzoyl-CoA. ATP + 2-Succinylbenzoate + CoA <=> AMP + Diphosphate + 2-Succinylbenzoyl-CoA (R04030, EC 6.2.1.26). Catalysed by o-succinylbenzoate---CoA ligase: CCDC5079_0510.
6. 2-Succinylbenzoyl-CoA <=> 1,4-Dihydroxy-2-naphthoyl-CoA. 2-Succinylbenzoyl-CoA <=> 1,4-Dihydroxy-2-naphthoyl-CoA + H2O (R07263, EC 4.1.3.36). Catalysed by naphthoate synthase: CCDC5079_0515.
7. 1,4-Dihydroxy-2-naphthoyl-CoA => 1,4-Dihydroxy-2-naphthoate. 1,4-Dihydroxy-2-naphthoyl-CoA + H2O <=> 1,4-Dihydroxy-2-naphthoate + CoA (R07262, EC 3.1.2.28). Catalysed by 1,4-dihydroxy-2-naphthoyl-CoA hydrolase: CCDC5079_1704.
8. 1,4-Dihydroxy-2-naphthoate + all-trans-Polyprenyl diphosphate => Demethylmenaquinol. all-trans-Polyprenyl diphosphate + 1,4-Dihydroxy-2-naphthoate <=> Demethylmenaquinol + Diphosphate + CO2 (R10757, EC 2.5.1.74). Catalysed by 1,4-dihydroxy-2-naphthoate polyprenyltransferase: CCDC5079_0502.
9. Demethylmenaquinol => Menaquinol. Demethylmenaquinol + S-Adenosyl-L-methionine <=> Menaquinol + S-Adenosyl-L-homocysteine (R09736, EC 2.1.1.163). Catalysed by demethylmenaquinone methyltransferase / 2-methoxy-6-polyprenyl-1,4-benzoquinol methylase: CCDC5079_0524.

[Further reactions]
* 2-Methoxy-6-all-trans-polyprenyl-1,4-benzoquinol => 5-Methoxy-2-methyl-3-(all-trans-polyprenyl)benzene-1,4-diol. S-Adenosyl-L-methionine + 2-Methoxy-6-all-trans-polyprenyl-1,4-benzoquinol <=> S-Adenosyl-L-homocysteine + 5-Methoxy-2-methyl-3-(all-trans-polyprenyl)benzene-1,4-diol (R09737, EC 2.1.1.201). Catalysed by demethylmenaquinone methyltransferase / 2-methoxy-6-polyprenyl-1,4-benzoquinol methylase: CCDC5079_0524.
* 2-Polyprenyl-6-methoxy-1,4-benzoquinone + S-Adenosyl-L-methionine <=> 2-Polyprenyl-3-methyl-6-methoxy-1,4-benzoquinone + S-Adenosyl-L-homocysteine (R08774). Catalysed by demethylmenaquinone methyltransferase / 2-methoxy-6-polyprenyl-1,4-benzoquinol methylase: CCDC5079_0524.

This pathway is Ubiquinone and other terpenoid-quinone biosynthesis - Mycobacterium tuberculosis CCDC5079.
KEGG pathway mte00130
Class: Metabolism > Metabolism of cofactors and vitamins
